AGORA2 Salmonella enterica subsp enterica serovar Enteritidis str CVM N202: Peptide metabolism
Organism: Salmonella enterica subsp enterica serovar Enteritidis str CVM N202
18 reactions and 7 genes.

- L-alanyl-L-aspartate + H2O <=> L-alanine + L-aspartate in the cytosol. Hydrolysis of L-alanyl-L-aspartate (EC 3.4.11.23), encoded by SEEEN202_RS40655 or SEEEN202_RS31485 or SEEEN202_RS41090 or SEEEN202_RS37305 or SEEEN202_RS28380 or SEEEN202_RS39450 or (SEEEN202_RS43820 or SEEEN202_RS28380). MetaNetX MNXR63966.
- L-alanyl-L-glutamine + H2O <=> L-alanine + L-glutamine in the cytosol. Hydrolysis of L-alanyl-L-glutamine (EC 3.4.11.23), encoded by SEEEN202_RS40655 or SEEEN202_RS31485 or SEEEN202_RS41090 or SEEEN202_RS37305 or SEEEN202_RS28380 or SEEEN202_RS39450 or (SEEEN202_RS28380 or SEEEN202_RS43820). MetaNetX MNXR63967.
- L-alanyl-L-glutamate + H2O <=> L-alanine + L-glutamate in the cytosol. Hydrolysis of L-alanyl-L-glutamate (EC 3.4.11.23), encoded by SEEEN202_RS40655 or SEEEN202_RS31485 or SEEEN202_RS41090 or SEEEN202_RS37305 or SEEEN202_RS28380 or SEEEN202_RS39450 or (SEEEN202_RS28380 or SEEEN202_RS43820). MetaNetX MNXR46338.
- L-alanylglycine + H2O <=> L-alanine + Glycine in the cytosol. Hydrolysis of L-alanylglycine (EC 3.4.11.23), encoded by SEEEN202_RS40655 or SEEEN202_RS31485 or SEEEN202_RS41090 or SEEEN202_RS37305 or SEEEN202_RS28380 or SEEEN202_RS39450 or (SEEEN202_RS28380 or SEEEN202_RS43820). MetaNetX MNXR63968.
- L-alanyl-L-histidine + H2O <=> L-alanine + L-histidine in the cytosol. Hydrolysis of L-alanyl-L-histidine (EC 3.4.11.23), encoded by SEEEN202_RS40655 or SEEEN202_RS31485 or SEEEN202_RS41090 or SEEEN202_RS37305 or SEEEN202_RS28380 or SEEEN202_RS39450 or (SEEEN202_RS43820 or SEEEN202_RS28380). MetaNetX MNXR63969.
- L-alanyl-L-leucine + H2O <=> L-alanine + L-leucine in the cytosol. Hydrolysis of L-alanyl-L-leucine (EC 3.4.11.23), encoded by SEEEN202_RS40655 or SEEEN202_RS31485 or SEEEN202_RS41090 or SEEEN202_RS37305 or SEEEN202_RS28380 or SEEEN202_RS39450 or (SEEEN202_RS28380 or SEEEN202_RS43820). MetaNetX MNXR14387.
- L-alanyl-L-threonine + H2O <=> L-alanine + L-threonine in the cytosol. Hydrolysis of L-alanyl-L-threonine (EC 3.4.11.23), encoded by SEEEN202_RS40655 or SEEEN202_RS31485 or SEEEN202_RS41090 or SEEEN202_RS37305 or SEEEN202_RS28380 or SEEEN202_RS39450 or (SEEEN202_RS28380 or SEEEN202_RS43820). MetaNetX MNXR80879.
- H2O + L-methionyl-L-alanine <=> L-alanine + L-methionine in the cytosol. Hydrolysis of L-methionyl-L-alanine (EC 3.4.11.23), encoded by SEEEN202_RS40655 or SEEEN202_RS31485 or SEEEN202_RS41090 or SEEEN202_RS37305 or SEEEN202_RS28380 or SEEEN202_RS39450 or (SEEEN202_RS43820 or SEEEN202_RS28380). MetaNetX MNXR80876.
- Glycyl-L-methionine + H2O <=> Glycine + L-methionine in the cytosol. Hydrolysis of Glycyl-L-methionine (EC 3.4.11.23), encoded by SEEEN202_RS40655 or SEEEN202_RS31485 or SEEEN202_RS41090 or SEEEN202_RS37305 or SEEEN202_RS28380 or SEEEN202_RS39450 or (SEEEN202_RS28380 or SEEEN202_RS43820). MetaNetX MNXR63965.
- Glycyl-L-asparagine + H2O <=> L-asparagine + Glycine in the cytosol. Hydrolysis of Glycyl-L-asparagine (EC 3.4.11.23), encoded by SEEEN202_RS40655 or SEEEN202_RS31485 or SEEEN202_RS41090 or SEEEN202_RS37305 or SEEEN202_RS28380 or SEEEN202_RS39450 or (SEEEN202_RS43820 or SEEEN202_RS28380). MetaNetX MNXR63971.
- Glycyl-L-aspartate + H2O <=> L-aspartate + Glycine in the cytosol. Hydrolysis of Glycyl-L-aspartate (EC 3.4.11.23), encoded by SEEEN202_RS40655 or SEEEN202_RS31485 or SEEEN202_RS41090 or SEEEN202_RS37305 or SEEEN202_RS28380 or SEEEN202_RS39450 or (SEEEN202_RS43820 or SEEEN202_RS28380). MetaNetX MNXR63975.
- Glycyl-L-glutamine + H2O <=> L-glutamine + Glycine in the cytosol. Hydrolysis of Glycyl-L-glutamine (EC 3.4.11.23), encoded by SEEEN202_RS40655 or SEEEN202_RS31485 or SEEEN202_RS41090 or SEEEN202_RS37305 or SEEEN202_RS28380 or SEEEN202_RS39450 or (SEEEN202_RS28380 or SEEEN202_RS43820). MetaNetX MNXR63972.
- Glycyl-L-glutamate + H2O <=> L-glutamate + Glycine in the cytosol. Hydrolysis of Glycyl-L-glutamate (EC 3.4.11.23), encoded by SEEEN202_RS40655 or SEEEN202_RS31485 or SEEEN202_RS41090 or SEEEN202_RS37305 or SEEEN202_RS28380 or SEEEN202_RS39450 or (SEEEN202_RS28380 or SEEEN202_RS43820). MetaNetX MNXR63973.
- Glycylleucine + H2O <=> Glycine + L-leucine in the cytosol. Hydrolysis of Glycylleucine (EC 3.4.11.2), encoded by SEEEN202_RS40655 or SEEEN202_RS31485 or SEEEN202_RS41090 or SEEEN202_RS37305 or SEEEN202_RS28380 or SEEEN202_RS39450 or (SEEEN202_RS28380 or SEEEN202_RS43820). MetaNetX MNXR100349.
- Glycylphenylalanine + H2O <=> Glycine + L-phenylalanine in the cytosol. Hydrolysis of Glycylphenylalanine (EC 3.4.11.2), encoded by SEEEN202_RS40655 or SEEEN202_RS31485 or SEEEN202_RS41090 or SEEEN202_RS37305 or SEEEN202_RS28380 or SEEEN202_RS39450 or (SEEEN202_RS43820 or SEEEN202_RS28380). MetaNetX MNXR100357.
- Glycylproline + H2O <=> Glycine + L-proline in the cytosol. Hydrolysis of Prolylglycine (EC 3.4.13.18), encoded by SEEEN202_RS40655 or SEEEN202_RS31485 or SEEEN202_RS41090 or SEEEN202_RS37305 or SEEEN202_RS28380 or SEEEN202_RS39450 or (SEEEN202_RS28380 or SEEEN202_RS43820). MetaNetX MNXR100360.
- Glycyl-L-tyrosine + H2O <=> Glycine + L-tyrosine in the cytosol. Hydrolysis of Glycyl-L-tyrosine (EC 3.4.11.23), encoded by SEEEN202_RS40655 or SEEEN202_RS31485 or SEEEN202_RS41090 or SEEEN202_RS37305 or SEEEN202_RS28380 or SEEEN202_RS39450 or (SEEEN202_RS43820 or SEEEN202_RS28380). MetaNetX MNXR29607.
- Gly-Cys + H2O => L-cysteine + Glycine in the cytosol. Gly-Cys aminopeptidase, encoded by SEEEN202_RS40655 or SEEEN202_RS31485 or SEEEN202_RS41090 or SEEEN202_RS37305 or SEEEN202_RS28380 or SEEEN202_RS39450 or (SEEEN202_RS28380 or SEEEN202_RS43820). MetaNetX MNXR29604.

Genes: SEEEN202_RS40655, SEEEN202_RS31485, SEEEN202_RS41090, SEEEN202_RS37305, SEEEN202_RS28380, SEEEN202_RS39450, SEEEN202_RS43820